A KEGG organism pathway
Organism: Streptococcus pyogenes Alab49 (serotype M53) (Prokaryotes > Bacteria > Bacilli > Streptococcus)
The steps and any description are KEGG's general ones. This genome's genes are matched to them by orthology.

## Reaction sequence 1 (genes listed for only part of it)
1. Malonyl-[acyl-carrier protein] => Malonyl-[acp] methyl ester. Reaction R09543. No gene is listed for this step.
2. Malonyl-[acp] methyl ester => 3-Ketoglutaryl-[acp] methyl ester. Malonyl-[acp] methyl ester + Malonyl-[acyl-carrier protein] <=> 3-Ketoglutaryl-[acp] methyl ester + CO2 + Acyl-carrier protein (R10115, EC 2.3.1.179). Catalysed by 3-oxoacyl-[acyl-carrier-protein] synthase II: fabF (SPYALAB49_001482).
3. 3-Ketoglutaryl-[acp] methyl ester => 3-Hydroxyglutaryl-[acp] methyl ester. 3-Ketoglutaryl-[acp] methyl ester + NADPH + H+ <=> 3-Hydroxyglutaryl-[acp] methyl ester + NADP+ (R10116, EC 1.1.1.100). Catalysed by 3-oxoacyl-[acyl-carrier protein] reductase: SPYALAB49_000389, fabG (SPYALAB49_001483).
4. 3-Hydroxyglutaryl-[acp] methyl ester => Enoylglutaryl-[acp] methyl ester. 3-Hydroxyglutaryl-[acp] methyl ester <=> Enoylglutaryl-[acp] methyl ester + H2O (R10117, EC 4.2.1.59). Catalysed by 3-hydroxyacyl-[acyl-carrier-protein] dehydratase: fabZ (SPYALAB49_001480).
5. Enoylglutaryl-[acp] methyl ester => Glutaryl-[acp] methyl ester. Reaction R10118. No gene is listed for this step.
6. Glutaryl-[acp] methyl ester => 3-Ketopimeloyl-[acp] methyl ester. Glutaryl-[acp] methyl ester + Malonyl-[acyl-carrier protein] <=> 3-Ketopimeloyl-[acp] methyl ester + CO2 + Acyl-carrier protein (R10119, EC 2.3.1.179). Catalysed by 3-oxoacyl-[acyl-carrier-protein] synthase II: fabF.
7. 3-Ketopimeloyl-[acp] methyl ester => 3-Hydroxypimeloyl-[acp] methyl ester. 3-Ketopimeloyl-[acp] methyl ester + NADPH + H+ <=> 3-Hydroxypimeloyl-[acp] methyl ester + NADP+ (R10120, EC 1.1.1.100). Catalysed by 3-oxoacyl-[acyl-carrier protein] reductase: SPYALAB49_000389, fabG.
8. 3-Hydroxypimeloyl-[acp] methyl ester => Enoylpimeloyl-[acp] methyl ester. 3-Hydroxypimeloyl-[acp] methyl ester <=> Enoylpimeloyl-[acp] methyl ester + H2O (R10121, EC 4.2.1.59). Catalysed by 3-hydroxyacyl-[acyl-carrier-protein] dehydratase: fabZ.
9. Enoylpimeloyl-[acp] methyl ester => Pimeloyl-[acyl-carrier protein] methyl ester. Reaction R10122. No gene is listed for this step.
10. Pimeloyl-[acyl-carrier protein] methyl ester => Pimeloyl-[acyl-carrier protein]. Reaction R09725. No gene is listed for this step.

## Further reactions
* Biotin => Biotinyl-5'-AMP. ATP + Biotin <=> Diphosphate + Biotinyl-5'-AMP (R01074, EC 6.3.4.15). Catalysed by BirA family transcriptional regulator, biotin operon repressor / biotin---[acetyl-CoA-carboxylase] ligase: SPYALAB49_001108.
* Biotinyl-5'-AMP => Holo-[carboxylase]. Biotinyl-5'-AMP + Apo-[carboxylase] <=> AMP + Holo-[carboxylase] (R05145, EC 6.3.4.15). Catalysed by BirA family transcriptional regulator, biotin operon repressor / biotin---[acetyl-CoA-carboxylase] ligase: SPYALAB49_001108.

## Compounds on the reference map, across all species
L-Lysine; Urea; Biotin; 7,8-Diaminononanoate; Pimeloyl-CoA; 8-Amino-7-oxononanoate; Malonyl-[acyl-carrier protein]; Biotinyl-CoA; Dethiobiotin; Pimelate; Biocytin; Biotinyl-5'-AMP; Holo-[carboxylase]; Malonyl-[acp] methyl ester; Pimeloyl-[acyl-carrier protein]; Pimeloyl-[acyl-carrier protein] methyl ester; 3-Ketoglutaryl-[acp] methyl ester; 3-Hydroxyglutaryl-[acp] methyl ester; Enoylglutaryl-[acp] methyl ester; Glutaryl-[acp] methyl ester; 3-Ketopimeloyl-[acp] methyl ester; 3-Hydroxypimeloyl-[acp] methyl ester; Enoylpimeloyl-[acp] methyl ester; Bisnorbiotin; Tetranorbiotin; Biotin sulfoxide; Biotin sulfone; Long-chain acyl-[acyl-carrier protein]

This pathway is Biotin metabolism - Streptococcus pyogenes Alab49 (serotype M53).
KEGG pathway stz00780
Class: Metabolism > Metabolism of cofactors and vitamins

Biotin (vitamin H or vitamin B7) is the essential cofactor of biotin-dependent carboxylases, such as pyruvate carboxylase and acetyl-CoA carboxylase. Mammals cannot synthesize biotin, while in bacteria, fungi, and plants it is synthesized from pimelate thioester through different pathways. In E. coli and many organisms, pimelate thioester is derived from malonyl-ACP. The pathway starts with the methylation to malonyl-ACP methyl ester, followed by the fatty acid chain elongation cycle to form pimeloyl-ACP methyl ester, which is then demethylated to form pimeloyl-ACP. Pimeloyl-ACP is converted to biotin through the final four steps in the biotin bicyclic ring assembly, which are conserved among biotin-producing organisms. In B. subtilis, biotin is derived from pimeloyl-ACP formed by oxidative cleavage of long-chain acyl-ACPs. Some bacteria synthesize biotin from pimeloyl-CoA derived from pimelate. Biotin is covalently attached to biotin-dependent carboxylase by biotin protein ligase, also known as holocarboxylase synthase in mammals, to form an active holocarboxylase. After degradation of the biotinylated carboxylase into biocytin, it is further degraded by biotinidase to release free biotin, which is recycled in holocarboxylase synthesis. Biotin is catabolized by beta-oxidation of the valeric acid side chain or oxidation of sulfur in the heterocyclic ring.
